# Cardiolipin Biosynthesis CL(16:0/16:0/20:1(11Z)/22:1(13Z)) (SMP0080938, PW081954)

Organism: Arabidopsis thaliana
Category: Metabolite Pathway / Metabolic

## Summary
Cardiolipin (CL) is an important component of the inner mitochondrial membrane, and it is essential for the optimal function of numerous enzymes that are involved in mitochondrial energy metabolism (Wikipedia). Cardiolipin biosynthesis occurs mainly in the mitochondria. All membrane-localized enzymes are coloured dark green in the image. First, dihydroxyacetone phosphate (or glycerone phosphate) from glycolysis is used by the chloroplastic enzyme glycerol-3-phosphate dehydrogenase [NAD(+)] to synthesize sn-glycerol 3-phosphate. Second, the mitochondrial enzyme glycerol-3-phosphate acyltransferase esterifies an acyl-group to the sn-1 position of sn-glycerol 3-phosphate to form 1-acyl-sn-glycerol 3-phosphate (lysophosphatidic acid or LPA). Third, the enzyme 1-acyl-sn-glycerol-3-phosphate acyltransferase converts LPA into phosphatidic acid (PA or 1,2-diacyl-sn-glycerol 3-phosphate) by esterifying an acyl-group to the sn-2 position of the glycerol backbone. PA is then transferred to the inner mitochondrial membrane to continue cardiolipin synthesis. Fourth, magnesium-dependent phosphatidate cytidylyltransferase catalyzes the conversion of PA into CDP-diacylglycerol. Fifth, CDP-diacylglycerol--glycerol-3-phosphate 3-phosphatidyltransferase synthesizes phosphatidylglycerophosphate (PGP). Sixth, phosphatidylglycerophosphatase and protein-tyrosine phosphatase dephosphorylates PGP to form phosphatidylglycerol (PG). Last, cardiolipin synthase catalyzes the synthesis of cardiolipin by transferring a phosphatidyl group from a second CDP-diacylglycerol to PG. It requires a divalent metal cation cofactor.

## Steps
1. NADH + Dihydroxyacetone phosphate + Hydrogen Ion => NAD + Glycerol 3-phosphate; catalysed by Glycerol-3-phosphate dehydrogenase [NAD(+)], chloroplastic (DHAPRD)
2. Palmityl-CoA + Glycerol 3-phosphate => Coenzyme A + LPA(16:0/0:0); catalysed by glycerol-3-phosphate acyltransferase 1 (GPAT1)
3. Palmityl-CoA + LPA(16:0/0:0) => Coenzyme A + PA(16:0/16:0); catalysed by 1-acyl-sn-glycerol-3-phosphate acyltransferase 3 (LPAT3)
4. Transport: PA(16:0/16:0) [Mitochondrial Outer Membrane] => PA(16:0/16:0) [Mitochondrial Inner Membrane]
5. Cytidine triphosphate + PA(16:0/16:0) => Pyrophosphate + CDP-DG(16:0/16:0); catalysed by Phosphatidate cytidylyltransferase 1 (CDS1); EC 2.7.7.41
6. Glycerol 3-phosphate + CDP-DG(16:0/16:0) => Cytidine monophosphate + PGP(16:0/16:0); catalysed by CDP-diacylglycerol--glycerol-3-phosphate 3-phosphatidyltransferase 1, chloroplastic (PGP1); EC 2.7.8.5
7. Water + PGP(16:0/16:0) => PG(16:0/16:0) + Phosphate; catalysed by Putative dual specificity protein phosphatase DSP8 (AT2G35680)
8. PG(16:0/16:0) + CDP-DG(20:1(11Z)/22:1(13Z)) => Cytidine monophosphate + CL(16:0/16:0/20:1(11Z)/22:1(13Z)); catalysed by Cardiolipin synthase (CMP-forming), mitochondrial (CLS)

## Linked pathways
Glycolysis via Dihydroxyacetone phosphate

## Proteins
Cardiolipin synthase (CMP-forming), mitochondrial (CLS, Q93YW7); Phosphatidate cytidylyltransferase 1 (CDS1, O04928); 1-acyl-sn-glycerol-3-phosphate acyltransferase 3 (LPAT3, Q9SYC8); Putative dual specificity protein phosphatase DSP8 (AT2G35680, Q9ZQP1); glycerol-3-phosphate acyltransferase 1 (GPAT1, Q9SHJ5); CDP-diacylglycerol--glycerol-3-phosphate 3-phosphatidyltransferase 1, chloroplastic (PGP1, O80952); Glycerol-3-phosphate dehydrogenase [NAD(+)] 1, chloroplastic (DHAPRD, Q9SCX9)

## Metabolites
CDP-DG(16:0/16:0); CDP-DG(20:1(11Z)/22:1(13Z)); CL(16:0/16:0/20:1(11Z)/22:1(13Z)); Coenzyme A; Cytidine monophosphate; Cytidine triphosphate; Dihydroxyacetone phosphate; Glycerol 3-phosphate; Hydrogen Ion; LPA(16:0/0:0); NAD; NADH; PA(16:0/16:0); PG(16:0/16:0); PGP(16:0/16:0); Palmityl-CoA; Phosphate; Pyrophosphate; Water

## References
PMID 22409430, PMID 22303259, PMID 9628582, PMID 27862469, PMID 14593172, PMID 12897259, PMID 11130712, PMID 14993207, PMID 9085581, PMID 12068104, PMID 10617197